De Novo Triacylglycerol Biosynthesis TG(20:0/12:0/a-17:0) (SMP0105382, PW106423)

Organism: Rattus norvegicus
Category: Metabolic

Summary:
A triglyceride (TG, triacylglycerol, TAG, or triacylglyceride) is an ester derived from glycerol and three fatty acids. Triglycerides are the main constituents of body fat in humans and other animals, as well as vegetable fat. They are also present in the blood to enable the bidirectional transference of adipose fat and blood glucose from the liver, and are a major component of human skin oils (Wikipedia). De novo biosynthesis of triglycerides is also known as the phosphatidic acid pathway, and it is mainly associated with the liver and adipose tissue. All membrane-localized enzymes are coloured dark green in the image. First, dihydroxyacetone phosphate (or glycerone phosphate) from glycolysis is used by the cytosolic enzyme glycerol-3-phosphate dehydrogenase [NAD(+)] to synthesize sn-glycerol 3-phosphate. Second, the mitochondrial outer membrane enzyme glycerol-3-phosphate acyltransferase esterifies an acyl-group to the sn-1 position of sn-glycerol 3-phosphate to form 1-acyl-sn-glycerol 3-phosphate (lysophosphatidic acid or LPA). The next three steps are localized to the endoplasmic reticulum membrane. The enzyme 1-acyl-sn-glycerol-3-phosphate acyltransferase converts LPA into phosphatidic acid (1,2-diacyl-sn-glycerol 3-phosphate) by esterifying an acyl-group to the sn-2 position of the glycerol backbone. Next, magnesium-dependent phosphatidate phosphatase catalyzes the conversion of phosphatidic acid into diacylglycerol. Last, the enzyme diacylglycerol O-acyltransferase synthesizes triacylglycerol from diacylglycerol and a fatty acyl-CoA.

Reactions:
1. NADH + Dihydroxyacetone phosphate + Hydrogen Ion => NAD + Glycerol 3-phosphate; catalysed by Glycerol-3-phosphate dehydrogenase [NAD(+)], cytoplasmic (Gpd1l)
2. Eicosanoyl-CoA + Glycerol 3-phosphate => Coenzyme A + LPA(20:0/0:0); catalysed by Glycerol-3-phosphate acyltransferase 2, mitochondrial (Gpat2)
3. Transport: LPA(20:0/0:0) [Mitochondrial Outer Membrane] => LPA(20:0/0:0) [Endoplasmic Reticulum Membrane]
4. LPA(20:0/0:0) + Lauroyl-CoA => Coenzyme A + PA(20:0/12:0); catalysed by 1-acylglycerol-3-phosphate O-acyltransferase 1
5. Water + PA(20:0/12:0) => DG(20:0/12:0/0:0) + Phosphate; catalysed by Lipin 2
6. Anteisoheptadecanoyl-CoA + DG(20:0/12:0/0:0) => Coenzyme A + TG(20:0/12:0/a-17:0); catalysed by Diacylglycerol O-acyltransferase (Dgat1)

Linked pathways:
Glycolysis via Dihydroxyacetone phosphate

Proteins:
Glycerol-3-phosphate dehydrogenase [NAD(+)] (Gpd1l, D3ZAP9); Glycerol-3-phosphate acyltransferase 2, mitochondrial (Gpat2, D3ZI76); 1-acylglycerol-3-phosphate O-acyltransferase 1; Lipin 2; Diacylglycerol O-acyltransferase 1 (Dgat1, Q9ERM3)

Metabolites:
Anteisoheptadecanoyl-CoA; Coenzyme A; DG(20:0/12:0/0:0); Dihydroxyacetone phosphate; Eicosanoyl-CoA; Glycerol 3-phosphate; Hydrogen Ion; LPA(20:0/0:0); Lauroyl-CoA; NAD; NADH; PA(20:0/12:0); Phosphate; TG(20:0/12:0/a-17:0); Water